A KEGG organism pathway
Organism: Halobaculum roseum (Prokaryotes > Archaea > Methanobacteriota > Halobaculum) (part 1 of 2)
Genes are placed on KEGG's reference pathway by orthology. The organism may not use every step.

Reaction sequence 1:
1. 5-Amino-6-(1-D-ribitylamino)uracil <=> 5-Amino-5-(4-hydroxybenzyl)-6-(D-ribitylimino)-5,6-dihydrouracil. 5-Amino-6-(1-D-ribitylamino)uracil + L-Tyrosine + S-Adenosyl-L-methionine <=> 5-Amino-5-(4-hydroxybenzyl)-6-(D-ribitylimino)-5,6-dihydrouracil + Iminoglycine + L-Methionine + 5'-Deoxyadenosine (R12161, EC 2.5.1.147). Catalysed by 5-amino-6-(D-ribitylamino)uracil---L-tyrosine 4-hydroxyphenyl transferase: cofH (K6T36_06985).
2. 5-Amino-5-(4-hydroxybenzyl)-6-(D-ribitylimino)-5,6-dihydrouracil <=> 7,8-Didemethyl-8-hydroxy-5-deazariboflavin. 5-Amino-5-(4-hydroxybenzyl)-6-(D-ribitylimino)-5,6-dihydrouracil + S-Adenosyl-L-methionine <=> 7,8-Didemethyl-8-hydroxy-5-deazariboflavin + Ammonia + L-Methionine + 5'-Deoxyadenosine (R12162, EC 4.3.1.32). Catalysed by 7,8-didemethyl-8-hydroxy-5-deazariboflavin synthase: cofG (K6T36_06220).
3. New starting compound: (2S)-2-Phospholactate <=> (2S)-Lactyl-2-diphospho-5'-guanosine. (2S)-2-Phospholactate + GTP <=> (2S)-Lactyl-2-diphospho-5'-guanosine + Diphosphate (R09397, EC 2.7.7.68). Catalysed by 2-phospho-L-lactate/phosphoenolpyruvate guanylyltransferase: K6T36_06235.
4. (2S)-Lactyl-2-diphospho-5'-guanosine + 7,8-Didemethyl-8-hydroxy-5-deazariboflavin <=> Coenzyme F420-0. 7,8-Didemethyl-8-hydroxy-5-deazariboflavin + (2S)-Lactyl-2-diphospho-5'-guanosine <=> Coenzyme F420-0 + GMP (R09398, EC 2.7.8.28). Catalysed by LPPG:FO 2-phospho-L-lactate transferase: cofD (K6T36_01180).
5. Coenzyme F420-0 <=> Coenzyme F420-1. Coenzyme F420-0 + GTP + L-Glutamate <=> Coenzyme F420-1 + GDP + Orthophosphate (R09399, EC 6.3.2.31). Catalysed by coenzyme F420-0:L-glutamate ligase / coenzyme F420-1:gamma-L-glutamate ligase: K6T36_07780.
6. Coenzyme F420-1 <=> Coenzyme F420. Coenzyme F420-1 + GTP + L-Glutamate <=> Coenzyme F420 + GDP + Orthophosphate (R09400, EC 6.3.2.34). Catalysed by coenzyme F420-0:L-glutamate ligase / coenzyme F420-1:gamma-L-glutamate ligase: K6T36_07780.

Reaction sequence 2:
1. D-Gluconic acid <=> 2-Dehydro-3-deoxy-D-gluconate. D-Gluconic acid <=> 2-Dehydro-3-deoxy-D-gluconate + H2O (R01538, EC 4.2.1.140). Catalysed by gluconate/galactonate dehydratase: K6T36_02700.
2. 2-Dehydro-3-deoxy-D-gluconate <=> 2-Dehydro-3-deoxy-6-phospho-D-gluconate. ATP + 2-Dehydro-3-deoxy-D-gluconate <=> ADP + 2-Dehydro-3-deoxy-6-phospho-D-gluconate (R01541, EC 2.7.1.178, 2.7.1.45). Catalysed by 2-dehydro-3-deoxygluconokinase: K6T36_13365.
3. 2-Dehydro-3-deoxy-6-phospho-D-gluconate <=> D-Glyceraldehyde 3-phosphate + Pyruvate (R05605, EC 4.1.2.14, 4.1.2.55). Catalysed by 2-dehydro-3-deoxyphosphogluconate aldolase / (4S)-4-hydroxy-2-oxoglutarate aldolase: eda (K6T36_05985).
4. D-Glyceraldehyde 3-phosphate <=> 3-Phospho-D-glyceroyl phosphate. D-Glyceraldehyde 3-phosphate + Orthophosphate + NAD+ <=> 3-Phospho-D-glyceroyl phosphate + NADH + H+ (R01061, EC 1.2.1.12, 1.2.1.59). Catalysed by glyceraldehyde 3-phosphate dehydrogenase (phosphorylating): gap (K6T36_12685); glyceraldehyde-3-phosphate dehydrogenase (NAD(P)+) (phosphorylating): K6T36_13390. Alternatively: D-Glyceraldehyde 3-phosphate + Orthophosphate + NADP+ <=> 3-Phospho-D-glyceroyl phosphate + NADPH + H+ (R01063, EC 1.2.1.59). Catalysed by glyceraldehyde-3-phosphate dehydrogenase (NAD(P)+) (phosphorylating): K6T36_13390.
5. 3-Phospho-D-glyceroyl phosphate <=> 3-Phospho-D-glycerate. ATP + 3-Phospho-D-glycerate <=> ADP + 3-Phospho-D-glyceroyl phosphate (R01512, EC 2.7.2.3). Catalysed by phosphoglycerate kinase: K6T36_13400.

Reaction sequence 3 (genes listed for only part of it):
1. Oxaloacetate + Propanoyl-CoA <=> 2-Methylcitrate. 2-Methylcitrate + CoA <=> Propanoyl-CoA + Oxaloacetate + H2O (R00931, EC 2.3.3.5). Catalysed by 2-methylcitrate synthase: K6T36_11985.
2. 2-Methylcitrate <=> 2-Methyl-trans-aconitate. Reaction R11263. No gene is listed for this step.
3. 2-Methyl-trans-aconitate <=> (Z)-But-2-ene-1,2,3-tricarboxylate. Reaction R11264. No gene is listed for this step.
  Alternative to steps 2-3: 2-Methylcitrate <=> (Z)-But-2-ene-1,2,3-tricarboxylate. 2-Methylcitrate <=> (Z)-But-2-ene-1,2,3-tricarboxylate + H2O (R04424, EC 4.2.1.79). Catalysed by 2-methylcitrate dehydratase: K6T36_18250.
4. (Z)-But-2-ene-1,2,3-tricarboxylate <=> (2S,3R)-3-Hydroxybutane-1,2,3-tricarboxylate. (2S,3R)-3-Hydroxybutane-1,2,3-tricarboxylate <=> (Z)-But-2-ene-1,2,3-tricarboxylate + H2O (R04425, EC 4.2.1.99). Catalysed by aconitate hydratase A / 2-methylisocitrate dehydratase: K6T36_07670, K6T36_17070, acnA (K6T36_18160).
5. (2S,3R)-3-Hydroxybutane-1,2,3-tricarboxylate <=> Succinate. (2S,3R)-3-Hydroxybutane-1,2,3-tricarboxylate <=> Pyruvate + Succinate (R00409, EC 4.1.3.30). Catalysed by isocitrate/methylisocitrate lyase: aceA (K6T36_12745).
6. Succinate <=> Fumarate. Quinone + Succinate <=> Hydroquinone + Fumarate (R02164, EC 1.3.5.1). Catalysed by succinate dehydrogenase flavoprotein subunit: K6T36_03185; succinate dehydrogenase iron-sulfur subunit: K6T36_03180; succinate dehydrogenase cytochrome b subunit: sdhC (K6T36_03170); succinate dehydrogenase membrane anchor subunit: K6T36_03175.
7. Fumarate <=> (S)-Malate. (S)-Malate <=> Fumarate + H2O (R01082, EC 4.2.1.2). Catalysed by fumarate hydratase, class II: K6T36_02215.
8. (S)-Malate <=> Oxaloacetate. (S)-Malate + NAD+ <=> Oxaloacetate + NADH + H+ (R00342, EC 1.1.1.37). Catalysed by malate dehydrogenase: K6T36_09330.

Reaction sequence 4:
1. Nitrate <=> Nitrite. Nitrite + Acceptor + H2O <=> Nitrate + Reduced acceptor (R00798, EC 1.7.99.-). Catalysed by nitrate reductase / nitrite oxidoreductase, alpha subunit: K6T36_17620; nitrate reductase / nitrite oxidoreductase, beta subunit: K6T36_17615; assimilatory nitrate reductase catalytic subunit: K6T36_12775.
2. Nitrite <=> Ammonia. Ammonia + 2 H2O + 6 Oxidized ferredoxin <=> Nitrite + 6 Reduced ferredoxin + 6 H+ (R00790, EC 1.7.7.1). Catalysed by ferredoxin-nitrite reductase: K6T36_06155, K6T36_12785.

Reaction sequence 5 (genes listed for only part of it):
1. Acetyl-CoA <=> Pyruvate. 2 Reduced ferredoxin + Acetyl-CoA + CO2 + 2 H+ <=> 2 Oxidized ferredoxin + Pyruvate + CoA (R01196, EC 1.2.7.1, 1.2.7.11). Catalysed by pyruvate ferredoxin oxidoreductase alpha subunit: K6T36_02930; pyruvate ferredoxin oxidoreductase beta subunit: K6T36_02935; 2-oxoglutarate/2-oxoacid ferredoxin oxidoreductase subunit alpha: K6T36_13095; 2-oxoglutarate/2-oxoacid ferredoxin oxidoreductase subunit beta: K6T36_13090.
2. Pyruvate <=> Phosphoenolpyruvate. ATP + Pyruvate + H2O <=> AMP + Phosphoenolpyruvate + Orthophosphate (R00199, EC 2.7.9.2). Catalysed by pyruvate, water dikinase: ppsA (K6T36_00170).
3. Phosphoenolpyruvate <=> Oxaloacetate. Orthophosphate + Oxaloacetate <=> H2O + Phosphoenolpyruvate + CO2 (R00345, EC 4.1.1.31). Catalysed by phosphoenolpyruvate carboxylase: ppc (K6T36_06565).
4. Oxaloacetate <=> (S)-Malate. Reaction R00342 (K6T36_09330), as in step 8 of reaction sequence 3.
5. (S)-Malate <=> Fumarate. Reaction R01082 (K6T36_02215), as in step 7 of reaction sequence 3.
6. Fumarate <=> Succinate. Reaction R02164 (K6T36_03185, K6T36_03180, sdhC, K6T36_03175), as in step 6 of reaction sequence 3.
7. Succinate <=> Succinyl-CoA. ATP + Succinate + CoA <=> ADP + Orthophosphate + Succinyl-CoA (R00405, EC 6.2.1.5). Catalysed by succinyl-CoA synthetase alpha subunit: sucD (K6T36_06115); succinyl-CoA synthetase beta subunit: sucC (K6T36_06110).
8. Succinyl-CoA <=> 2-Oxoglutarate. 2 Reduced ferredoxin + Succinyl-CoA + CO2 + 2 H+ <=> 2 Oxidized ferredoxin + 2-Oxoglutarate + CoA (R01197, EC 1.2.7.11, 1.2.7.3). Catalysed by 2-oxoglutarate/2-oxoacid ferredoxin oxidoreductase subunit alpha: K6T36_13095; 2-oxoglutarate/2-oxoacid ferredoxin oxidoreductase subunit beta: K6T36_13090.
9. 2-Oxoglutarate <=> Isocitrate. Isocitrate + NADP+ <=> 2-Oxoglutarate + CO2 + NADPH + H+ (R00267, EC 1.1.1.42). Catalysed by isocitrate dehydrogenase: icd (K6T36_13905).
10. Isocitrate <=> cis-Aconitate. Isocitrate <=> cis-Aconitate + H2O (R01900, EC 4.2.1.3). Catalysed by aconitate hydratase A / 2-methylisocitrate dehydratase: K6T36_07670, K6T36_17070, acnA.
11. cis-Aconitate <=> Citrate. Citrate <=> cis-Aconitate + H2O (R01325, EC 4.2.1.3). Catalysed by aconitate hydratase A / 2-methylisocitrate dehydratase: K6T36_07670, K6T36_17070, acnA.
12. Citrate <=> (3S)-Citryl-CoA. Reaction R01322. No gene is listed for this step.
13. (3S)-Citryl-CoA <=> Oxaloacetate + Acetyl-CoA. Reaction R00354. No gene is listed for this step.

Reaction sequence 6 (genes listed for only part of it):
1. Acetyl-CoA <=> Pyruvate. Reaction R01196 (K6T36_02930, K6T36_02935, K6T36_13095, K6T36_13090), as in step 1 of reaction sequence 5.
2. Pyruvate <=> Phosphoenolpyruvate. Reaction R00199 (ppsA), as in step 2 of reaction sequence 5.
3. Phosphoenolpyruvate <=> Oxaloacetate. Reaction R00345 (ppc), as in step 3 of reaction sequence 5.
4. Oxaloacetate <=> (S)-Malate. Reaction R00342 (K6T36_09330), as in step 8 of reaction sequence 3.
5. (S)-Malate <=> Fumarate. Reaction R01082 (K6T36_02215), as in step 7 of reaction sequence 3.
6. Fumarate <=> Succinate. Reaction R02164 (K6T36_03185, K6T36_03180, sdhC, K6T36_03175), as in step 6 of reaction sequence 3.
7. Succinate <=> Succinyl-CoA. Reaction R00405 (sucD, sucC), as in step 7 of reaction sequence 5.
8. Succinyl-CoA <=> Succinate semialdehyde. Reaction R09280. No gene is listed for this step.
9. Succinate semialdehyde <=> 4-Hydroxybutanoic acid. Reaction R09281. No gene is listed for this step.
10. 4-Hydroxybutanoic acid <=> 4-Hydroxybutyryl-CoA. Reaction R09279. No gene is listed for this step.
11. 4-Hydroxybutyryl-CoA <=> Crotonoyl-CoA. Reaction R10782. No gene is listed for this step.
12. Crotonoyl-CoA <=> (S)-3-Hydroxybutanoyl-CoA. (S)-3-Hydroxybutanoyl-CoA <=> Crotonoyl-CoA + H2O (R03026, EC 4.2.1.17). Catalysed by enoyl-CoA hydratase / 3-hydroxyacyl-CoA dehydrogenase: K6T36_03135.
13. (S)-3-Hydroxybutanoyl-CoA <=> Acetoacetyl-CoA. (S)-3-Hydroxybutanoyl-CoA + NAD+ <=> Acetoacetyl-CoA + NADH + H+ (R01975, EC 1.1.1.35). Catalysed by enoyl-CoA hydratase / 3-hydroxyacyl-CoA dehydrogenase: K6T36_03135.
14. Acetoacetyl-CoA <=> Acetyl-CoA. 2 Acetyl-CoA <=> CoA + Acetoacetyl-CoA (R00238, EC 2.3.1.16, 2.3.1.9). Catalysed by acetyl-CoA C-acetyltransferase: K6T36_01495, K6T36_01870, K6T36_11115, K6T36_13480; acetyl-CoA acyltransferase: K6T36_07835.

Reaction sequence 7 (genes listed for only part of it):
1. Oxaloacetate + Acetyl-CoA <=> Citrate. Citrate + CoA <=> Acetyl-CoA + H2O + Oxaloacetate (R00351, EC 2.3.3.5). Catalysed by 2-methylcitrate synthase: K6T36_11985.
2. Citrate <=> cis-Aconitate. Reaction R01325 (K6T36_07670, K6T36_17070, acnA), as in step 11 of reaction sequence 5.
3. cis-Aconitate <=> Isocitrate. Reaction R01900 (K6T36_07670, K6T36_17070, acnA), as in step 10 of reaction sequence 5.
4. Isocitrate <=> Oxalosuccinate. Isocitrate + NADP+ <=> Oxalosuccinate + NADPH + H+ (R01899, EC 1.1.1.42). Catalysed by isocitrate dehydrogenase: icd.
5. Oxalosuccinate <=> 2-Oxoglutarate. Oxalosuccinate <=> 2-Oxoglutarate + CO2 (R00268, EC 1.1.1.42). Catalysed by isocitrate dehydrogenase: icd.
6. 2-Oxoglutarate <=> L-Glutamate. L-Glutamate + NADP+ + H2O <=> 2-Oxoglutarate + Ammonia + NADPH + H+ (R00248, EC 1.4.1.3). Catalysed by glutamate dehydrogenase (NAD(P)+): K6T36_02670, K6T36_02675, K6T36_16290.
7. L-Glutamate <=> L-threo-3-Methylaspartate. Reaction R00262. No gene is listed for this step.
8. L-threo-3-Methylaspartate <=> Mesaconate. Reaction R03696. No gene is listed for this step.
9. Mesaconate <=> 2-Methylfumaryl-CoA. Reaction R10904. No gene is listed for this step.
10. 2-Methylfumaryl-CoA <=> L-erythro-3-Methylmalyl-CoA. Reaction R05076. No gene is listed for this step.
11. L-erythro-3-Methylmalyl-CoA <=> Glyoxylate. Reaction R00934. No gene is listed for this step.
12. Glyoxylate + Acetyl-CoA <=> L-Malyl-CoA. L-Malyl-CoA <=> Acetyl-CoA + Glyoxylate (R00473, EC 4.1.3.24). Catalysed by bifunctional (S)-malyl-CoA lyase/thioesterase: K6T36_01385.
13. L-Malyl-CoA <=> (S)-Malate. L-Malyl-CoA + H2O <=> (S)-Malate + CoA (R10612, EC 3.1.2.30). Catalysed by bifunctional (S)-malyl-CoA lyase/thioesterase: K6T36_01385.
14. (S)-Malate <=> Oxaloacetate. Reaction R00342 (K6T36_09330), as in step 8 of reaction sequence 3.

Reaction sequence 8 (genes listed for only part of it):
1. Glycine <=> L-Serine. 5,10-Methylenetetrahydrofolate + Glycine + H2O <=> Tetrahydrofolate + L-Serine (R00945, EC 2.1.2.1). Catalysed by glycine hydroxymethyltransferase: K6T36_01600.
2. L-Serine <=> Hydroxypyruvate. L-Serine + Glyoxylate <=> Hydroxypyruvate + Glycine (R00588, EC 2.6.1.45). Catalysed by alanine-glyoxylate transaminase / serine-glyoxylate transaminase / serine-pyruvate transaminase: K6T36_04060.
3. Hydroxypyruvate <=> D-Glycerate. Reaction R01388. No gene is listed for this step.
4. D-Glycerate <=> 2-Phospho-D-glycerate. D-Glycerate + ATP <=> 2-Phospho-D-glycerate + ADP (R08572, EC 2.7.1.165). Catalysed by glycerate 2-kinase: K6T36_16955.
5. 2-Phospho-D-glycerate <=> Phosphoenolpyruvate. 2-Phospho-D-glycerate <=> Phosphoenolpyruvate + H2O (R00658, EC 4.2.1.11). Catalysed by enolase 1/2/3: eno (K6T36_02395).
6. Phosphoenolpyruvate <=> Oxaloacetate. Reaction R00345 (ppc), as in step 3 of reaction sequence 5.
7. Oxaloacetate <=> (S)-Malate. Reaction R00342 (K6T36_09330), as in step 8 of reaction sequence 3.
8. (S)-Malate <=> L-Malyl-CoA. Reaction R01256. No gene is listed for this step.
9. L-Malyl-CoA <=> Glyoxylate. Reaction R00473 (K6T36_01385), as in step 12 of reaction sequence 7.
10. Glyoxylate <=> Glycine. Reaction R00588 (K6T36_04060), as in step 2 of reaction sequence 8.

Reaction sequence 9 (genes listed for only part of it):
1. D-Gluconic acid <=> 2-Dehydro-3-deoxy-D-gluconate. Reaction R01538 (K6T36_02700), as in step 1 of reaction sequence 2.
2. 2-Dehydro-3-deoxy-D-gluconate <=> D-Glyceraldehyde + Pyruvate. Reaction R08570. No gene is listed for this step.
3. New starting compound: D-Galactonate <=> 2-Dehydro-3-deoxy-D-galactonate. D-Galactonate <=> 2-Dehydro-3-deoxy-D-galactonate + H2O (R03033, EC 4.2.1.140, 4.2.1.6). Catalysed by galactonate dehydratase: dgoD (K6T36_03120), dgoD (K6T36_03780); gluconate/galactonate dehydratase: K6T36_02700.
4. 2-Dehydro-3-deoxy-D-galactonate <=> D-Glyceraldehyde + Pyruvate. Reaction R10616. No gene is listed for this step.
5. D-Glyceraldehyde <=> D-Glycerate. D-Glyceraldehyde + H2O + Oxidized ferredoxin <=> D-Glycerate + H+ + Reduced ferredoxin (R08571, EC 1.2.7.5). Catalysed by aldehyde:ferredoxin oxidoreductase: K6T36_06935, K6T36_07090, K6T36_09035.

Reaction sequence 10 (genes listed for only part of it):
1. beta-D-Glucose 6-phosphate <=> D-Glucono-1,5-lactone 6-phosphate. beta-D-Glucose 6-phosphate + NAD+ <=> D-Glucono-1,5-lactone 6-phosphate + NADH + H+ (R10907, EC 1.1.1.388). Catalysed by NAD+ dependent glucose-6-phosphate dehydrogenase: K6T36_13035.
2. D-Glucono-1,5-lactone 6-phosphate <=> 6-Phospho-D-gluconate. Reaction R02035. No gene is listed for this step.
3. 6-Phospho-D-gluconate <=> D-Ribulose 5-phosphate. 6-Phospho-D-gluconate + NADP+ <=> D-Ribulose 5-phosphate + CO2 + NADPH + H+ (R01528, EC 1.1.1.44). Catalysed by 6-phosphogluconate dehydrogenase: K6T36_08310. Alternatively: 6-Phospho-D-gluconate + NAD+ <=> D-Ribulose 5-phosphate + CO2 + NADH + H+ (R10221, EC 1.1.1.343). Catalysed by 6-phosphogluconate dehydrogenase: K6T36_08310.

Further reactions:
  Acetyl-CoA <=> Malonyl-CoA. ATP + Acetyl-CoA + HCO3- <=> ADP + Orthophosphate + Malonyl-CoA (R00742, EC 6.4.1.2). Catalysed by acetyl-CoA/propionyl-CoA/long-chain acyl-CoA carboxylase, biotin carboxylase, biotin carboxyl carrier protein: K6T36_01215; acetyl-CoA/propionyl-CoA carboxylase carboxyl transferase subunit: K6T36_01235; acetyl-CoA/propionyl-CoA carboxylase, PccX subunit: K6T36_01230.
  Propanoyl-CoA <=> (S)-Methylmalonyl-CoA. ATP + Propanoyl-CoA + HCO3- <=> ADP + Orthophosphate + (S)-Methylmalonyl-CoA (R01859, EC 6.4.1.3). Catalysed by acetyl-CoA/propionyl-CoA/long-chain acyl-CoA carboxylase, biotin carboxylase, biotin carboxyl carrier protein: K6T36_01215; acetyl-CoA/propionyl-CoA carboxylase carboxyl transferase subunit: K6T36_01235; acetyl-CoA/propionyl-CoA carboxylase, PccX subunit: K6T36_01230.
  (S)-Methylmalonyl-CoA <=> (R)-Methylmalonyl-CoA. (R)-Methylmalonyl-CoA <=> (S)-Methylmalonyl-CoA (R02765, EC 5.1.99.1). Catalysed by methylmalonyl-CoA/ethylmalonyl-CoA epimerase: mce (K6T36_04990).
  (R)-Methylmalonyl-CoA <=> Succinyl-CoA (R00833, EC 5.4.99.2). Catalysed by methylmalonyl-CoA mutase, N-terminal domain: K6T36_04985, K6T36_10390; methylmalonyl-CoA mutase, C-terminal domain: K6T36_13290.
  Catechol <=> 2-Hydroxymuconate semialdehyde. Catechol + Oxygen <=> 2-Hydroxymuconate semialdehyde (R00816, EC 1.13.11.2). Catalysed by catechol 2,3-dioxygenase: K6T36_00105, K6T36_15510.
  4-Methylcatechol <=> 2-Hydroxy-5-methyl-cis,cis-muconic semialdehyde. 4-Methylcatechol + Oxygen <=> 2-Hydroxy-5-methyl-cis,cis-muconic semialdehyde (R05295, EC 1.13.11.2). Catalysed by catechol 2,3-dioxygenase: K6T36_00105, K6T36_15510.
  (R)-3-Hydroxybutanoyl-CoA <=> Crotonoyl-CoA. (R)-3-Hydroxybutanoyl-CoA <=> Crotonoyl-CoA + H2O (R03027, EC 4.2.1.55). Catalysed by 3-hydroxybutyryl-CoA dehydratase: K6T36_17125.
  (2S)-Ethylmalonyl-CoA <=> (2R)-Ethylmalonyl-CoA (R09979, EC 5.1.99.1). Catalysed by methylmalonyl-CoA/ethylmalonyl-CoA epimerase: mce.
  D-Glyceraldehyde 3-phosphate <=> Glycerone phosphate (R01015, EC 5.3.1.1). Catalysed by triosephosphate isomerase (TIM): tpiA (K6T36_03015).
  D-Glyceraldehyde 3-phosphate + Glycerone phosphate <=> D-Fructose 1,6-bisphosphate. D-Fructose 1,6-bisphosphate <=> Glycerone phosphate + D-Glyceraldehyde 3-phosphate (R01068, EC 4.1.2.13). Catalysed by fructose-bisphosphate aldolase, class I: K6T36_02620; fructose-bisphosphate aldolase / 2-amino-3,7-dideoxy-D-threo-hept-6-ulosonate synthase: K6T36_14065.
  D-Fructose 1,6-bisphosphate <=> D-Fructose 6-phosphate. D-Fructose 1,6-bisphosphate + H2O <=> D-Fructose 6-phosphate + Orthophosphate (R00762, EC 3.1.3.11). Catalysed by fructose-1,6-bisphosphatase I: K6T36_02625.
  D-Erythrose 4-phosphate + Glycerone phosphate <=> Sedoheptulose 1,7-bisphosphate. Sedoheptulose 1,7-bisphosphate <=> Glycerone phosphate + D-Erythrose 4-phosphate (R01829, EC 4.1.2.13). Catalysed by fructose-bisphosphate aldolase, class I: K6T36_02620.
  D-Ribose 5-phosphate <=> D-Ribulose 5-phosphate (R01056, EC 5.3.1.6). Catalysed by ribose 5-phosphate isomerase A: rpiA (K6T36_09820).
  5-Oxopentanoate <=> Glutarate. 5-Oxopentanoate + NAD+ + H2O <=> Glutarate + NADH + H+ (R02401, EC 1.2.1.20). Catalysed by succinate-semialdehyde dehydrogenase / glutarate-semialdehyde dehydrogenase: K6T36_03835.
  Glutaryl-CoA <=> Crotonoyl-CoA. Glutaryl-CoA + Electron-transferring flavoprotein <=> Crotonoyl-CoA + Reduced electron-transferring flavoprotein + CO2 (R02488, EC 1.3.8.6). Catalysed by glutaryl-CoA dehydrogenase: K6T36_09750.
  D-Fructose 6-phosphate <=> alpha-D-Glucose 6-phosphate. alpha-D-Glucose 6-phosphate <=> D-Fructose 6-phosphate (R13199, EC 5.3.1.9). Catalysed by glucose-6-phosphate isomerase: K6T36_07355.
  alpha-D-Glucose 6-phosphate <=> beta-D-Glucose 6-phosphate (R02739, EC 5.3.1.9). Catalysed by glucose-6-phosphate isomerase: K6T36_07355.
  Phenylacetyl-CoA <=> 2-(1,2-Epoxy-1,2-dihydrophenyl)acetyl-CoA. Phenylacetyl-CoA + Oxygen + NADPH + H+ <=> 2-(1,2-Epoxy-1,2-dihydrophenyl)acetyl-CoA + H2O + NADP+ (R09838, EC 1.14.13.149). Catalysed by ring-1,2-phenylacetyl-CoA epoxidase subunit PaaA: paaA (K6T36_12560); ring-1,2-phenylacetyl-CoA epoxidase subunit PaaB: K6T36_12565; ring-1,2-phenylacetyl-CoA epoxidase subunit PaaC: paaC (K6T36_12570).
  (3S)-3-Hydroxyadipyl-CoA <=> 3-Oxoadipyl-CoA. (3S)-3-Hydroxyadipyl-CoA + NAD+ <=> 3-Oxoadipyl-CoA + NADH + H+ (R06941, EC 1.1.1.157). Catalysed by 3-hydroxybutyryl-CoA dehydrogenase: K6T36_02610, K6T36_04810.
  3-Oxoadipyl-CoA <=> Succinyl-CoA. Succinyl-CoA + Acetyl-CoA <=> CoA + 3-Oxoadipyl-CoA (R00829, EC 2.3.1.16). Catalysed by acetyl-CoA acyltransferase: K6T36_07835.
  5-Formyl-5,6,7,8-tetrahydromethanopterin <=> 5,10-Methenyltetrahydromethanopterin. 5,10-Methenyltetrahydromethanopterin + H2O <=> 5-Formyl-5,6,7,8-tetrahydromethanopterin + H+ (R03464, EC 3.5.4.27). Catalysed by methenyltetrahydromethanopterin cyclohydrolase: mch (K6T36_14630).
  5,10-Methylenetetrahydromethanopterin <=> 5-Methyl-5,6,7,8-tetrahydromethanopterin. 5,10-Methylenetetrahydromethanopterin + Reduced coenzyme F420 <=> 5-Methyl-5,6,7,8-tetrahydromethanopterin + Coenzyme F420 (R04464, EC 1.5.98.2). Catalysed by 5,10-methylenetetrahydromethanopterin reductase: K6T36_07775.
  Acetate <=> Acetyl-CoA. ATP + Acetate + CoA <=> AMP + Diphosphate + Acetyl-CoA (R00235, EC 6.2.1.1). Catalysed by acetyl-CoA synthetase: K6T36_03895, K6T36_05810, acs (K6T36_10395).
  10-Formyltetrahydrofolate <=> 5,10-Methenyltetrahydrofolate. 5,10-Methenyltetrahydrofolate + H2O <=> 10-Formyltetrahydrofolate + H+ (R01655, EC 3.5.4.9). Catalysed by methylenetetrahydrofolate dehydrogenase (NADP+) / methenyltetrahydrofolate cyclohydrolase: K6T36_01595.
  5,10-Methenyltetrahydrofolate <=> 5,10-Methylenetetrahydrofolate. 5,10-Methylenetetrahydrofolate + NADP+ <=> 5,10-Methenyltetrahydrofolate + NADPH (R01220, EC 1.5.1.5). Catalysed by methylenetetrahydrofolate dehydrogenase (NADP+) / methenyltetrahydrofolate cyclohydrolase: K6T36_01595.
  (2R)-3-Sulfolactate <=> 3-Sulfopyruvate. (2R)-3-Sulfolactate + NAD+ <=> 3-Sulfopyruvate + NADH + H+ (R07136, EC 1.1.1.37). Catalysed by malate dehydrogenase: K6T36_09330.

The pathway described above: Microbial metabolism in diverse environments - Halobaculum roseum
KEGG pathway hre01120
Class: Pathway map
